Cationic antimicrobial peptide (CAMP) resistance - Streptomyces sp. SAT1
KEGG pathway strt01503
Organism: Streptomyces sp. SAT1 (Prokaryotes > Bacteria > Actinomycetota > Streptomyces)
Genes are placed on KEGG's reference pathway by orthology. The organism may not use every step.
Class: Human Diseases > Drug resistance: antimicrobial

Cationic antimicrobial peptides (CAMPs) play an important role in host defense against microbial infection and are key components of the innate immune response. These are found among all classes of life ranging from prokaryotes to humans. In addition to the natural peptides, thousands of synthetic variants have been produced. CAMPs weaken the integrity of the bacterial inner and outer membranes and subsequently kill bacterial cells. On the other hand, bacteria have developed a number of mechanisms against CAMPs. These resistance mechanisms include decreased affinity to CAMPs by substitution of anionic cell surface constituents with cationic molecules; biosynthesis and crosslinking of cell envelope components; external trapping mechanisms that bind or neutralize the CAMPs by direct secretion of proteins, or the release of CAMPs binding molecules from the host cell surface; membrane efflux pumps; and production of peptidases.

Genes
A8713_08930: N-acetylmuramoyl-L-alanine amidase [K01448; EC 3.5.1.28]
A8713_15850: cyclophilin [K03767; EC 5.2.1.8]
